Fatty acid oxidation in Klebsiella pneumoniae subsp pneumoniae KPNIH23
Subsystem of AGORA2 Klebsiella pneumoniae subsp pneumoniae KPNIH23, a genome-scale metabolic model of Klebsiella pneumoniae subsp pneumoniae KPNIH23, version 2.01. It holds 21 reactions and 33 genes.
Reactions are grouped by the subsystem they have in other AGORA2 strains.

1. acetyl-CoA C-acyltransferase (butanoyl-CoA) (r), EC 2.3.1.16
   Acetyl-CoA + Butanoyl-CoA ⇌ 3-Oxohexanoyl-CoA + CoA  (cytoplasm)
   Genes: KPNIH23_RS24310 or KPNIH23_RS07715 or KPNIH23_RS07960 or WP_004151639.1 or KPNIH23_RS19105 or KPNIH23_RS14950 or KPNIH23_RS14950 or WP_004151182.1 or WP_004151578.1 or KPNIH23_RS11410 or KPNIH23_RS07715 or KPNIH23_RS07960 or WP_004152058.1 or KPNIH23_RS19105 or WP_002916052.1 or KPNIH23_RS24310 or WP_002913358.1 or WP_004151558.1

2. acetyl-CoA C-acyltransferase (hexanoyl-CoA) (r), EC 2.3.1.16
   Acetyl-CoA + Hexanoyl-CoA (n-C6:0CoA) ⇌ 3-Oxooctanoyl-CoA + CoA  (cytoplasm)
   Genes: WP_004151639.1 or KPNIH23_RS07960 or KPNIH23_RS07715 or KPNIH23_RS24310 or KPNIH23_RS14950 or KPNIH23_RS19105

3. acetyl-CoA C-acyltransferase (octanoyl-CoA) (r), EC 2.3.1.16
   Acetyl-CoA + Octanoyl-CoA (n-C8:0CoA) ⇌ 3-Oxodecanoyl-CoA + CoA  (cytoplasm)
   Genes: KPNIH23_RS14950 or KPNIH23_RS19105 or WP_004151639.1 or KPNIH23_RS07960 or KPNIH23_RS07715 or KPNIH23_RS24310

4. acetyl-CoA C-acyltransferase (decanoyl-CoA) (r), EC 2.3.1.16
   Acetyl-CoA + Decanoyl-CoA (n-C10:0CoA) ⇌ 3-Oxododecanoyl-CoA + CoA  (cytoplasm)
   Genes: KPNIH23_RS07715 or KPNIH23_RS24310 or WP_004151639.1 or KPNIH23_RS07960 or KPNIH23_RS14950 or KPNIH23_RS19105

5. acetyl-CoA C-acyltransferase (dodecanoyl-CoA) (r), EC 2.3.1.16
   Acetyl-CoA + Dodecanoyl-CoA (n-C12:0CoA) ⇌ 3-Oxotetradecanoyl-CoA + CoA  (cytoplasm)
   Genes: KPNIH23_RS14950 or KPNIH23_RS19105 or KPNIH23_RS07715 or KPNIH23_RS24310 or WP_004151639.1 or KPNIH23_RS07960

6. acetyl-CoA C-acyltransferase (tetradecanoyl-CoA) (r), EC 2.3.1.16
   Acetyl-CoA + Tetradecanoyl-CoA (n-C14:0CoA) ⇌ 3-oxopalmitoyl-CoA(4-) + CoA  (cytoplasm)
   Genes: WP_004151639.1 or KPNIH23_RS07960 or KPNIH23_RS07715 or KPNIH23_RS24310 or KPNIH23_RS14950 or KPNIH23_RS19105

7. O-Acylcarnitine acylhydrolase
   H2O + O-Acylcarnitine ⇌ R total + L-Carnitine + H+  (cytoplasm)
   Genes: KPNIH23_RS05990 or WP_002886900.1 or WP_002895166.1

8. Acetyl Coenzyme A Carboxylase, EC 6.4.1.2
   Acetyl-CoA + ATP + Bicarbonate → ADP + H+ + Malonyl-CoA + phosphate  (cytoplasm)
   Genes: WP_004173714.1

9. Malonyl Coenzyme A-Acp Transacylase, EC 2.3.1.85
   acyl carrier protein + Malonyl-CoA ⇌ CoA + Malonyl-[acyl-carrier protein]  (cytoplasm)
   Genes: WP_002899289.1 or KPNIH23_RS16845

10. Acylcoa Hydrolase, Cis, Cis-11, 14-Eicosadienoyl Coenzyme A
   cis,cis-11,14-eicosadienoyl-CoA + H2O → CoA + Cis,Cis-11,14-Eicosadienoic Acid + H+  (cytoplasm)
   Genes: WP_004151123.1 or KPNIH23_RS27055

11. (13Z,16Z)-Docosadi-13,16-enoyl-CoA hydrolase
   (13Z,16Z)-Docosadi-13,16-enoyl-CoA + H2O ⇌ CoA + 13,16-Docosadienoic acid + 2 H+  (cytoplasm)
   Genes: KPNIH23_RS27055 or WP_004151123.1

12. fatty-acyl-ACP hydrolase, EC 3.1.2.21
   H2O + Octanoyl-ACP (n-C8:0ACP) → acyl carrier protein + H+ + octanoate (n-C8:0)  (cytoplasm)
   Genes: KPNIH23_RS27055 or WP_004151123.1

13. Acetyl Coenzyme A Acp Transacylase, EC 2.3.1.38
   acyl carrier protein + Acetyl-CoA ⇌ Acetyl-ACP + CoA  (cytoplasm)
   Genes: KPNIH23_RS16850 and (KPNIH23_RS16830 or KPNIH23_RS05000)

14. fatty-acyl-ACP hydrolase
   Decanoyl-ACP (n-C10:0ACP) + H2O ⇌ acyl carrier protein + caprate + H+  (cytoplasm)
   Genes: WP_004151123.1 or KPNIH23_RS27055

15. (3S)-3-Hydroxyacyl-CoA:NAD+ oxidoreductase
   (S)-3-Hydroxyacyl-CoA + NAD+ ⇌ 3-Oxoacyl-CoA + H+ + NADH  (cytoplasm)
   Genes: KPNIH23_RS14945 or WP_071526697.1 or KPNIH23_RS07720 or KPNIH23_RS07965

16. (S)-3-Hydroxybutanoyl-CoA:NADP+ oxidoreductase
   3-Hydroxybutanoyl-CoA + NADP+ ⇌ Acetoacetyl-CoA + 2 H+ + NADPH  (cytoplasm)
   Genes: WP_004151181.1 or KPNIH23_RS07965

17. Palmitoyl Coenzyme A Hydrolase, EC 3.1.2.2
   clupanodonyl CoA + H2O → clupanodonic acid + CoA + H+  (cytoplasm)
   Genes: WP_004151123.1 or KPNIH23_RS27055

18. Palmitoyl Coenzyme A Hydrolase, EC 3.1.2.2
   11Z,14Z,17Z-Eicosatrienoyl Coenzyme A + H2O → 11,14,17-Eicosatrienoic acid + CoA + H+  (cytoplasm)
   Genes: KPNIH23_RS27055 or WP_004151123.1

19. Palmitoyl Coenzyme A Hydrolase, EC 3.1.2.2
   adrenyl coenzyme A + H2O → adrenic acid + CoA + H+  (cytoplasm)
   Genes: KPNIH23_RS27055 or WP_004151123.1

20. (9S,10S)-10-hydroxy-9-(phosphonooxy)octadecanoate phosphohydrolase
   H2O + (9S,10S)-10-Hydroxy-9-(phosphonooxy)octadecanoate ⇌ (9S,10S)-9,10-Dihydroxyoctadecanoate + H+ + phosphate  (cytoplasm)
   Genes: WP_004151656.1

21. Palmitoyl-CoA:retinol O-acyltransferase
   O2 + Palmitoyl-CoA (n-C16:0CoA) + All-trans-Retinol → Retinyl Palmitate + CoA + H2O  (cytoplasm)
   Genes: KPNIH23_RS27520 or WP_002913196.1 or WP_002913722.1

Genes: KPNIH23_RS24310, KPNIH23_RS07715, KPNIH23_RS07960, WP_004151639.1, KPNIH23_RS19105, KPNIH23_RS14950, WP_004151182.1, WP_004151578.1, KPNIH23_RS11410, WP_004152058.1, WP_002916052.1, WP_002913358.1, WP_004151558.1, KPNIH23_RS05990, WP_002886900.1, WP_002895166.1, WP_004173714.1, KPNIH23_RS16850, KPNIH23_RS16830, KPNIH23_RS05000, WP_004151123.1, KPNIH23_RS27055, KPNIH23_RS14945, WP_071526697.1, KPNIH23_RS07720, KPNIH23_RS07965, WP_004151181.1, WP_004151656.1, WP_002899289.1, KPNIH23_RS16845, KPNIH23_RS27520, WP_002913196.1, WP_002913722.1